Pathway: Quorum sensing - Wolbachia endosymbiont of Anopheles demeilloni
KEGG pathway wep02024
Organism: Wolbachia endosymbiont of Anopheles demeilloni (Prokaryotes > Bacteria > Alphaproteobacteria > Wolbachia)
Projected from a reference pathway through KEGG orthologs, so not all of it need apply to this organism.
Class: Cellular Processes > Cellular community - prokaryotes

[Genes]
  JSQ73_006565: GTP cyclohydrolase II [K01497; EC 3.5.4.25]
  ribD (JSQ73_004255): bifunctional diaminohydroxyphosphoribosylaminopyrimidine deaminase/5-amino-6-(5-phosphoribosylamino)uracil reductase RibD [K11752; EC 3.5.4.26, 1.1.1.193]
  yidC (JSQ73_000040): membrane protein insertase YidC [K03217]
  secE (JSQ73_003040): preprotein translocase subunit SecE [K03073]
  secG (JSQ73_005935): preprotein translocase subunit SecG [K03075]
  secY (JSQ73_001880): preprotein translocase subunit SecY [K03076]
  yajC (JSQ73_005970): preprotein translocase subunit YajC [K03210]
  secA (JSQ73_002720): preprotein translocase subunit SecA [K03070; EC 7.4.2.8]
  ftsY (JSQ73_001710): signal recognition particle-docking protein FtsY [K03110]
  secB (JSQ73_005325): protein-export chaperone SecB [K03071]
  ffh (JSQ73_004860): signal recognition particle protein [K03106; EC 3.6.5.4]
